SRR9222322.asm1 (Gibbons-Lab/2021_microbiome_course_data): Alternate Carbon Metabolism
Organism: an organism or community that the file does not name
106 reactions and 101 genes.
The model file names no subsystems; reactions are grouped by the subsystem or pathway that their identifiers have in BiGG, VMH, KEGG or MetaCyc, so a group may be only a fragment of its pathway.

- (S)-Propane-1,2-diol [extracellular space] ⇌ (S)-Propane-1,2-diol [cytosol]. S-Propane-1,2-diol facilitated transport, encoded by k141_40_62.
- H+ + L-Lactaldehyde + NADH ⇌ (S)-Propane-1,2-diol + NAD+ in the cytosol. Lacaldehyde reductase (S-propane-1,2-diol forming) (EC 1.1.1.77), encoded by k141_36_9.
- 3-Hydroxypropanal + H+ + NADPH ⇌ 1,3-Propanediol + NADP+ in the cytosol. 1,3-propanediol dehydrogenase, encoded by k141_44_5.
- 1,4-alpha-D-glucan → Maltohexaose in the periplasm. Alpha-amylase (periplasm), encoded by k141_5_24 or k141_68_14 or k141_83_30.
- Arbutin 6-phosphate + H2O → D-Glucose 6-phosphate + Hydroquinone in the cytosol. Arbutin 6-phosphate glucohydrolase (EC 3.2.1.86), encoded by k141_71_46.
- D-Glucose 1-phosphate ⇌ D-Glucose 6-phosphate in the cytosol. Phosphoglucomutase (EC 5.4.2.2, 5.4.2.5, 5.4.2.8), encoded by k141_36_5 or k141_39_66 or k141_52_14 or k141_71_34 or k141_71_55 or k141_83_51.
- Butanol + NAD+ ⇌ Butanal + H+ + NADH in the cytosol. Alcohol dehydrogenase (butanol) (EC 1.1.1.-), encoded by k141_36_9 or k141_44_1 or k141_44_5.
- Butanal + H2O + NAD+ → Butyrate (n-C4:0) + 2 H+ + NADH in the cytosol. Aldehyde dehydrogenase (butanal, NAD), no gene assigned.
- Acetaldehyde + H2O + NADP+ → Acetate + 2 H+ + NADPH in the cytosol. Aldehyde dehydrogenase (acetaldehyde, NADP) (EC 1.2.1.-, 1.2.1.4, 1.2.1.5), encoded by k141_44_5.
- H2O + NADP+ + Propanal → 2 H+ + NADPH + Propionate (n-C3:0) in the cytosol. Aldehyde dehydrogenase (propanal, NADP), encoded by k141_44_5.
- ADP + Propanoyl phosphate ⇌ ATP + Propionate (n-C3:0) in the cytosol. Propionate kinase (EC 2.7.2.15), encoded by k141_27_123.
- D-Altronate → 2-Dehydro-3-deoxy-D-gluconate + H2O in the cytosol. Altronate hydrolase (EC 4.2.1.7), encoded by k141_56_25.
- 2-Dehydro-3-deoxy-D-gluconate + ATP → 2-Dehydro-3-deoxy-D-gluconate 6-phosphate + ADP + H+ in the cytosol. 2-dehydro-3-deoxygluconokinase (EC 2.7.1.178, 2.7.1.45), encoded by k141_27_223.
- N-Acetyl-D-mannosamine + ATP → N-Acetyl-D-mannosamine 6-phosphate + ADP + H+ in the cytosol. N-acetyl-D-mannosamine kinase (EC 2.7.1.60), encoded by k141_100_71 or k141_51_3.
- N-Acetyl-D-mannosamine 6-phosphate ⇌ N-Acetyl-D-glucosamine 6-phosphate in the cytosol. N-acetylmannosamine 6-phosphate epimerase (EC 5.1.3.9), encoded by k141_100_65.
- N-Acetyl-D-glucosamine 6-phosphate + H2O → Acetate + D-Glucosamine 6-phosphate in the cytosol. N-acetylglucosamine-6-phosphate deacetylase (EC 3.5.1.25), encoded by k141_48_49.
- D-Glucosamine 6-phosphate + H2O → D-Fructose 6-phosphate + Ammonium in the cytosol. Glucosamine-6-phosphate deaminase (EC 3.5.99.6), encoded by k141_48_50.
- D-Fructose 6-phosphate + H2O → D-Fructose + Phosphate in the cytosol. D-fructose 6-phosphate phosphatase, encoded by k141_40_26 or k141_52_14 or k141_89_100.
- ATP + D-Fructose → ADP + D-Fructose 6-phosphate + H+ in the cytosol. Hexokinase (D-fructose:ATP) (EC 2.7.1.1, 2.7.1.4), encoded by k141_100_71 or k141_15_44 or k141_27_224 or k141_54_55.
- D-Mannitol 1-phosphate + NAD+ ⇌ D-Fructose 6-phosphate + H+ + NADH in the cytosol. Mannitol-1-phosphate 5-dehydrogenase (EC 1.1.1.17), no gene assigned.
- D-Mannose 6-phosphate ⇌ D-Fructose 6-phosphate in the cytosol. Mannose-6-phosphate isomerase (EC 5.3.1.8), encoded by k141_18_47 or k141_71_46.
- NAD+ + D-Sorbitol 6-phosphate ⇌ D-Fructose 6-phosphate + H+ + NADH in the cytosol. Sorbitol-6-phosphate dehydrogenase (EC 1.1.1.140), no gene assigned.
- D Arabinose ⇌ D-Ribulose in the cytosol. L-fucose isomerase (EC 5.3.1.3), no gene assigned.
- L-Arabinose ⇌ L-Ribulose in the cytosol. L-arabinose isomerase (EC 5.3.1.4, 5.3.1.5), encoded by k141_99_3.
- ATP + L-Ribulose → ADP + H+ + L-Ribulose 5-phosphate in the cytosol. L-ribulokinase (L-ribulose) (EC 2.7.1.16), encoded by k141_99_2.
- L-Ribulose 5-phosphate ⇌ D-Xylulose 5-phosphate in the cytosol. L-ribulose-phosphate 4-epimerase (EC 5.1.3.4), encoded by k141_118_25 or k141_99_7.
- 6-Phospho-beta-D-glucosyl-(1,4)-D-glucose + H2O → D-Glucose 6-phosphate + D-Glucose in the cytosol. 6-phospho-beta-glucosidase, encoded by k141_71_46.
- Cyclic diguanosine monophosphate + H2O → 5-Phosphoguanylyl(3->5)guanosine + H+ in the cytosol. 3,5-cyclic-nucleotide phosphodiesterase, encoded by k141_28_22 or k141_52_58 or k141_54_34 or k141_5_2 or k141_71_50 or k141_83_21 or k141_83_23.
- Diacetylchitobiose-6-phosphate + H2O → N-Acetyl-D-glucosamine 6-phosphate + N-Acetyl-D-glucosamine in the cytosol. Diacetylchitobiose-6-phosphate hydrolase, no gene assigned.
- D-Xylonate ⇌ 2-dehydro-3-deoxy-D-arabinonate + H2O in the cytosol. D-xylonate dehydratase, encoded by k141_48_52.
- 2-dehydro-3-deoxy-D-arabinonate ⇌ Glycolaldehyde + Pyruvate in the cytosol. 2-dehydro-3-deoxy-D-arabinonate Aldolase, encoded by k141_101_21.
- Methylisocitrate ⇌ Pyruvate + Succinate in the cytosol. Methylisocitrate lyase (EC 4.1.3.30), no gene assigned.
- 3-Methylbutanoic acid + Succinyl-CoA ⇌ Isovaleryl-CoA + Succinate in the cytosol. 3-oxoacid CoA-transferase (Succinyl-CoA: 3-methylbutanoate), encoded by k141_28_57.
- FAD + Isovaleryl-CoA ⇌ 3-Methylbut-2-enoyl-CoA + FADH2 in the cytosol. 3-Methylbutanoyl-CoA:(acceptor) 2,3-oxidoreductase (EC 1.3.8.4, 1.3.8.7, 1.3.99.10), encoded by k141_72_27.
- Propanoyl-CoA + Succinate → Propionate (n-C3:0) + Succinyl-CoA in the cytosol. Propanoyl-CoA: succinate CoA-transferase (EC 2.8.3.1), encoded by k141_28_57.
- D-Fructose 1-phosphate + H2O → D-Fructose + Phosphate in the cytosol. D-fructose 1-phosphate phosphatase, encoded by k141_40_26 or k141_52_14 or k141_89_100.
- L-Fuculose 1-phosphate ⇌ Dihydroxyacetone phosphate + L-Lactaldehyde in the cytosol. L-fuculose 1-phosphate aldolase (EC 4.1.2.17), encoded by k141_99_7.
- Dihydroxyacetone phosphate + H2O → Dihydroxyacetone + Phosphate in the cytosol. Alkaline phosphatase (EC 3.1.3.1, 3.1.3.2), encoded by k141_52_14.
- Dihydroxyacetone + Phosphoenolpyruvate → Dihydroxyacetone phosphate + Pyruvate in the cytosol. Dihydroxyacetone phosphotransferase (EC 2.7.1.121), encoded by k141_44_35 or (k141_31_14 and k141_44_35).
- Glycerol 3-phosphate + NADP+ ⇌ Dihydroxyacetone phosphate + H+ + NADPH in the cytosol. Glycerol-3-phosphate dehydrogenase (NADP) (EC 1.1.1.94), encoded by k141_27_50.
- L-Rhamnulose 1-phosphate ⇌ Dihydroxyacetone phosphate + L-Lactaldehyde in the cytosol. Rhamnulose-1-phosphate aldolase (EC 4.1.2.19), encoded by k141_30_63 or k141_30_65.
- D-Tagatose 1,6-biphosphate ⇌ Dihydroxyacetone phosphate + Glyceraldehyde 3-phosphate in the cytosol. Tagatose-bisphosphate aldolase (EC 4.1.2.40), encoded by k141_31_16.
- Glyceraldehyde 3-phosphate + H2O → D-Glyceraldehyde + Phosphate in the cytosol. Glyceraldehyde-3-phosphate phosphatase, encoded by k141_89_100.
- D-Glyceraldehyde + H+ + NADH ⇌ Glycerol + NAD+ in the cytosol. Alcohol dehydrogenase (glycerol) (EC 1.1.1.21, 1.1.1.72), encoded by k141_36_9 or k141_44_1 or k141_44_5.
- Glycerol + NAD+ → Dihydroxyacetone + H+ + NADH in the cytosol. Glycerol dehydrogenase (EC 1.1.1.6), encoded by k141_44_5.
- ATP + Glycerol → ADP + Glycerol 3-phosphate + H+ in the cytosol. Glycerol kinase (EC 2.7.1.30), encoded by k141_124_50 or k141_40_61.
- H2O + Sucrose 6-phosphate → D-Fructose + D-Glucose 6-phosphate in the cytosol. Beta-fructofuranosidase (EC 3.2.1.26), encoded by k141_54_51.
- ATP + D-Fructose 1-phosphate → ADP + D-Fructose 1,6-bisphosphate + H+ in the cytosol. Fructose-1-phosphate kinase (EC 2.7.1.56), encoded by k141_54_87.
- Glycerol 2-phosphate + H2O → Glycerol + Phosphate in the cytosol. Glycerol-2-phosphate phosphatase (EC 3.1.3.19), encoded by k141_6_3.
- D-Galactarate → 5-Dehydro-4-deoxy-D-glucarate + H2O in the cytosol. Galactarate dehydratase (EC 4.2.1.42), encoded by k141_56_25.
- H2O + Melibiose → D-Galactose + D-Glucose in the cytosol. A-galactosidase (melibiose) (EC 3.2.1.22), encoded by k141_1_32 or k141_71_35 or k141_83_30 or k141_83_83.
- ATP + D-Galactose ⇌ ADP + Alpha-D-Galactose 1-phosphate + H+ in the cytosol. Galactokinase (EC 2.7.1.6), encoded by k141_127_16.
- Galactitol 1-phosphate + NAD+ ⇌ H+ + NADH + D-Tagatose 6-phosphate in the cytosol. Galactitol-1-phosphate dehydrogenase (EC 1.1.1.251), no gene assigned.
- ATP + D-Tagatose 6-phosphate → ADP + H+ + D-Tagatose 1,6-biphosphate in the cytosol. Phosphofructokinase (EC 2.7.1.11, 2.7.1.144, 2.7.1.56), encoded by k141_29_3 or k141_40_99 or k141_54_87.
- D-Galacturonate ⇌ D-Tagaturonate in the cytosol. Glucuronate isomerase (D-galacturonate) (EC 5.3.1.12), encoded by k141_56_28.
- D-Altronate + NAD+ ⇌ H+ + NADH + D-Tagaturonate in the cytosol. Tagaturonate reductase (EC 1.1.1.58), encoded by k141_56_26.
- (3S)-3-Hydroxyadipyl-CoA + NAD+ ⇌ H+ + NADH + 3-Oxoadipyl-CoA in the cytosol. 3-hydroxyadipyl-CoA dehydrogenase (NAD+) (EC 1.1.1.157, 1.1.1.35), encoded by k141_72_28.
- H+ + Hydroxypyruvate + NADH → (R)-Glycerate + NAD+ in the cytosol. Hydroxypyruvate reductase (NADH) (EC 1.1.1.26, 1.1.1.29, 1.1.1.81), encoded by k141_100_102 or k141_101_45 or k141_54_152 or k141_98_16.
- H+ + Hydroxypyruvate + NADPH → (R)-Glycerate + NADP+ in the cytosol. Hydroxypyruvate reductase (NADPH) (EC 1.1.1.79, 1.1.1.81), encoded by k141_101_45.
- H2O + Lactose → D-Galactose + D-Glucose in the cytosol. B-galactosidase (EC 3.2.1.108, 3.2.1.23), encoded by k141_100_148 or k141_126_108 or k141_127_18 or k141_27_183 or k141_48_81.
- H2O + Lactose → D-Galactose + D-Glucose in the periplasm. B-galactosidase (EC 3.2.1.108, 3.2.1.23), encoded by k141_48_81.
- D-Malate + NAD+ → CO2 + NADH + Pyruvate in the cytosol. Malate decarboxylating oxidoreductase (decarboxylating) (EC 1.1.1.83), encoded by k141_101_49.
- D-Mannonate + NAD+ ⇌ D-Fructuronate + H+ + NADH in the cytosol. Mannonate oxidoreductase (EC 1.1.1.57), encoded by k141_39_37.
- D-Glucuronate ⇌ D-Fructuronate in the cytosol. Glucuronate isomerase (D-glucuronate) (EC 5.3.1.12), encoded by k141_56_28.
- H2O + 2(alpha-D-Mannosyl-6-phosphate)-D-glycerate → (R)-Glycerate + D-Mannose 6-phosphate in the cytosol. 2-O-alpha-mannosyl-6-phosphate-D-glycerate hydrolase (EC 3.2.1.170), encoded by k141_15_27 or k141_15_36.
- H2O + D-Mannose 6-phosphate → D-Mannose + Phosphate in the cytosol. Mannose 6-phosphate phosphatase, encoded by k141_40_26 or k141_89_100.
- ATP + D-Mannose → ADP + H+ + D-Mannose 6-phosphate in the cytosol. Hexokinase (D-mannose:ATP) (EC 2.7.1.1, 2.7.1.7), encoded by k141_100_71.
- D-Mannose 1-phosphate ⇌ D-Mannose 6-phosphate in the cytosol. Phosphomannomutase (EC 5.4.2.8), encoded by k141_39_66 or k141_71_34 or k141_83_51 or k141_83_74.
- H2O + 1-O-methyl-Beta-D-glucuronate → D-Glucuronate + Methanol in the cytosol. 1-O-Methyl-Beta-D-glucuronidase, encoded by k141_27_167.
- Methanol + NAD+ ⇌ Formaldehyde + H+ + NADH in the cytosol. Alcohol dehydrogenase (methanol) (EC 1.1.1.244), encoded by k141_44_5.
- H+ + (S)-Methylmalonyl-CoA → CO2 + Propanoyl-CoA in the cytosol. Methylmalonyl-CoA decarboxylase (EC 4.1.1.41, 4.1.1.9), encoded by k141_57_50.
- H2O + Oxaloacetate + Propanoyl-CoA → 2-Methylcitrate + CoA + H+ in the cytosol. 2-methylcitrate synthase (EC 2.3.3.5), encoded by k141_122_21.
- Phosphate + Propanoyl-CoA → CoA + Propanoyl phosphate in the cytosol. Phosphate acetyltransferase (EC 2.3.1.222, 2.3.1.8), encoded by k141_27_22 or k141_40_95.
- D-Mannonate → 2-Dehydro-3-deoxy-D-gluconate + H2O in the cytosol. D-mannonate hydrolyase (EC 4.2.1.8), encoded by k141_39_31.
- Trehalose ⇌ Maltose in the cytosol. Maltose trehalose isomerase (EC 5.4.99.16), encoded by k141_71_63.
- Maltose + Maltotriose → D-Glucose + Maltotetraose in the cytosol. Amylomaltase (maltotriose) (EC 2.4.1.25), encoded by k141_1_51.
- Maltose + Maltotetraose → D-Glucose + Maltopentaose in the cytosol. Amylomaltase (maltotetraose) (EC 2.4.1.25), encoded by k141_1_51.
- Maltose + Maltopentaose → D-Glucose + Maltohexaose in the cytosol. Amylomaltase (maltopentaose) (EC 2.4.1.25), encoded by k141_1_51.
- Maltose + Maltohexaose → D-Glucose + Maltoheptaose in the cytosol. Amylomaltase (maltohexaose) (EC 2.4.1.25), encoded by k141_1_51.
- H2O + Maltoheptaose → D-Glucose + Maltohexaose in the cytosol. Maltodextrin glucosidase (maltoheptaose) (EC 3.2.1.20), encoded by k141_71_63 or k141_83_30 or k141_83_83.
- H2O + Maltohexaose → D-Glucose + Maltopentaose in the cytosol. Maltodextrin glucosidase (maltohexaose) (EC 3.2.1.20), encoded by k141_71_63 or k141_83_30 or k141_83_83.
- H2O + Maltopentaose → D-Glucose + Maltotetraose in the cytosol. Maltodextrin glucosidase (maltopentaose) (EC 3.2.1.20, 3.2.1.74), encoded by k141_71_63 or k141_83_30 or k141_83_83.
- H2O + Maltotetraose → D-Glucose + Maltotriose in the cytosol. Maltodextrin glucosidase (maltotetraose), encoded by k141_68_14 or k141_71_63 or k141_83_30 or k141_83_83.
- H2O + Maltotriose → D-Glucose + Maltose in the cytosol. Maltodextrin glucosidase (maltotriose) (EC 3.2.1.20), encoded by k141_68_14 or k141_71_63 or k141_83_30 or k141_83_83.
- Maltopentaose + Phosphate ⇌ D-Glucose 1-phosphate + Maltotetraose in the cytosol. Maltodextrin phosphorylase (maltopentaose) (EC 2.4.1.1), encoded by k141_30_83.
- Maltohexaose + Phosphate ⇌ D-Glucose 1-phosphate + Maltopentaose in the cytosol. Maltodextrin phosphorylase (maltohexaose) (EC 2.4.1.1), encoded by k141_30_83.
- Maltoheptaose + Phosphate ⇌ D-Glucose 1-phosphate + Maltohexaose in the cytosol. Maltodextrin phosphorylase (maltoheptaose) (EC 2.4.1.1), encoded by k141_30_83.
- 2-Oxobutanoate + CoA → Formate + Propanoyl-CoA in the cytosol. 2-Oxobutanoate formate lyase (EC 2.3.1.54), encoded by k141_17_11 or k141_17_12 or (k141_17_11 and k141_17_12).
- H+ + D-Lactaldehyde + NADPH → (R)-Propane-1,2-diol + NADP+ in the cytosol. Propane-1,2-diol:NADP+ 1-oxidoreductase (EC 1.1.1), encoded by k141_77_31.
- Alpha-D-Ribose 1-phosphate ⇌ Alpha-D-Ribose 5-phosphate in the cytosol. Phosphopentomutase (EC 5.4.2.2, 5.4.2.7), encoded by k141_100_84 or k141_39_66 or k141_71_34 or k141_83_51.
- H2O + Alpha-D-Ribose 5-phosphate → Phosphate + D-Ribose in the cytosol. Ribose 5-phosphate phosphatase, encoded by k141_40_26 or k141_52_14 or k141_89_100.
- 2-Deoxy-D-ribose 1-phosphate ⇌ 2-Deoxy-D-ribose 5-phosphate in the cytosol. Phosphopentomutase 2 (deoxyribose) (EC 5.4.2.7), encoded by k141_100_84.
- L-Rhamnose ⇌ L-Rhamnulose in the cytosol. L-rhamnose isomerase (EC 5.3.1.14), encoded by k141_30_64.
- ATP + L-Rhamnulose → ADP + H+ + L-Rhamnulose 1-phosphate in the cytosol. Rhamnulokinase (EC 2.7.1.5), encoded by k141_30_63.
- H2O + D-Ribulose 5-phosphate → Phosphate + D-Ribulose in the cytosol. Ribulose-5-Phosphate Phosphatase, encoded by k141_89_100.
- H2O + Sucrose → D-Fructose + D-Glucose in the cytosol. Sucrose hydrolyzing enzyme (EC 2.4.1.10, 2.4.1.4, 2.4.1.9, 3.2.1.10, 3.2.1.20, 3.2.1.26, 3.2.1.48), encoded by k141_54_51 or k141_54_53 or k141_71_63.
- L-tartrate → H2O + Oxaloacetate in the cytosol. L(+)-tartrate dehydratase (EC 4.2.1.32), encoded by k141_68_10 and k141_68_9.
- H2O + Alpha,alpha'-Trehalose 6-phosphate → D-Glucose 6-phosphate + D-Glucose in the cytosol. Trehalose-6-phosphate hydrolase (EC 3.2.1.122, 3.2.1.93), encoded by k141_54_53 or k141_71_63.
- Phosphate + Trehalose → D-Glucose 1-phosphate + D-Glucose in the cytosol. TREP, encoded by k141_71_60.
- UDPglucose ⇌ UDPgalactose in the cytosol. UDPglucose 4-epimerase (EC 5.1.3.2), encoded by k141_39_84 or k141_41_36 or k141_41_40 or k141_57_28.
- FAD + Pentanoyl-CoA ⇌ FADH2 + Pent-2-enoyl-CoA in the cytosol. Acyl-CoA dehydrogenase (pentanoyl-CoA), encoded by k141_72_27.
- ATP + D-Xylulose → ADP + H+ + D-Xylulose 5-phosphate in the cytosol. Xylulokinase (EC 2.7.1.17), encoded by k141_124_50 or k141_99_2.
- 5-Dehydro-D-gluconate + H+ + NADPH → D-Gluconate + NADP+ in the cytosol. 5-dehydro-D-gluconate reductase (EC 1.1.1.69), encoded by k141_56_24.
- D-Gluconate + NAD+ ⇌ 5-Dehydro-D-gluconate + H+ + NADH in the cytosol. 5-keto-D-gluconate 5-reductase, encoded by k141_56_24.
- ATP + D-Gluconate → 6-Phospho-D-gluconate + ADP + H+ in the cytosol. Gluconokinase (EC 2.7.1.12), encoded by k141_124_50.
- 6-Phospho-D-gluconate + H2O → D-Gluconate + Phosphate in the cytosol. Phosphogluconate phosphatase, encoded by k141_30_54 or k141_52_14.